One subsystem of AGORA2 Leclercia adecarboxylata KY2, a genome-scale metabolic model of Leclercia adecarboxylata KY2, version 2.01: 25 reactions and 28 genes.
Reactions are grouped by the subsystem they have in other AGORA2 strains.

- ATP + 2-deoxy-D-ribose -> 2-deoxy-D-ribose 5-phosphate(2-) + ADP + H+ in the cytoplasm. Deoxyribokinase (EC 2.7.1.15), encoded by RP28_RS20755 or RP28_RS20415.
- 2-deoxy-D-ribose 5-phosphate(2-) <-> Acetaldehyde + Glyceraldehyde 3-phosphate in the cytoplasm. 2-Deoxy-D-ribose-5-phosphate acetaldehyde-lyase (EC 4.1.2.4), encoded by RP28_RS11150.
- 2-Dehydro-3-deoxy-D-gluconate 6-phosphate <-> Glyceraldehyde 3-phosphate + Pyruvate in the cytoplasm. 2-dehydro-3-deoxy-D-gluconate-6-phosphate (EC 4.1.2.14), encoded by RP28_RS13065 and (RP28_RS13065 or RP28_RS11890).
- Glyceraldehyde 3-phosphate + Sedoheptulose 7-phosphate <-> D-Erythrose 4-phosphate + D-Fructose 6-phosphate in the cytoplasm. Transaldolase (EC 2.2.1.2), encoded by RP28_RS11015 or RP28_RS06915 or RP28_RS23040.
- Sedoheptulose 1,7-bisphosphate <-> Dihydroxyacetone phosphate + D-Erythrose 4-phosphate in the cytoplasm. Sedoheptulose 1,7-bisphosphate D-glyceraldehyde-3-phosphate-lyase (EC 4.1.2.13), encoded by RP28_RS07685 or RP28_RS14500.
- D-Erythrose 4-phosphate + D-xylulose 5-phosphate(2-) <-> D-Fructose 6-phosphate + Glyceraldehyde 3-phosphate in the cytoplasm. Transketolase (EC 2.2.1.1), encoded by RP28_RS07670 or RP28_RS06920 or RP28_RS16410 or RP28_RS16405.
- alpha-D-Ribose 5-phosphate + D-xylulose 5-phosphate(2-) <-> Glyceraldehyde 3-phosphate + Sedoheptulose 7-phosphate in the cytoplasm. Transketolase (EC 2.2.1.1), encoded by RP28_RS06920 or RP28_RS07670 or RP28_RS16410 or RP28_RS16405.
- ATP + Sedoheptulose 7-phosphate -> ADP + H+ + Sedoheptulose 1,7-bisphosphate in the cytoplasm. ATPSedoheptulose 7-phosphate 1-phosphotransferase (EC 2.7.1.11), encoded by RP28_RS20110.
- 2-Deoxy-D-ribose 1-phosphate <-> 2-deoxy-D-ribose 5-phosphate(2-) in the cytoplasm. 2-Deoxy-D-Ribose 1-Phosphate 1, 5-Phosphomutase Ec:5.4.2.7, encoded by RP28_RS11140.
- beta-D-glucose 6-phosphate + NADP+ <-> 6-phospho-D-glucono-1,5-lactone + H+ + NADPH in the cytoplasm. beta-D-Glucose-6-phosphateNADP+ 1-oxoreductase (EC 1.1.1.49), encoded by RP28_RS13075.
- 6-phospho-D-glucono-1,5-lactone + H2O -> 6-Phospho-D-gluconate + H+ in the cytoplasm. 6-Phosphogluconolactonase (EC 3.1.1.31), encoded by RP28_RS04075 or RP28_RS05305.
- 6-Phospho-D-gluconate -> 2-Dehydro-3-deoxy-D-gluconate 6-phosphate + H2O in the cytoplasm. 6-phosphogluconate dehydratase (EC 4.2.1.12), encoded by RP28_RS13070.
- 6-Phospho-D-gluconate + NADP+ -> CO2 + NADPH + D-ribulose 5-phosphate(2-) in the cytoplasm. Phosphogluconate Dehydrogenase (EC 1.1.1.351, 1.1.1.44), encoded by RP28_RS09960.
- D-ribulose 5-phosphate(2-) <-> D-xylulose 5-phosphate(2-) in the cytoplasm. Ribulose 5-Phosphate 3-Epimerase (EC 5.1.3.1), encoded by RP28_RS19945 or RP28_RS16780.
- alpha-D-Ribose 5-phosphate <-> D-ribulose 5-phosphate(2-) in the cytoplasm. Ribose-5-Phosphate Isomerase (EC 5.3.1.6), encoded by RP28_RS07710.
- 6-Phospho-D-gluconate + NAD+ -> CO2 + NADH + D-ribulose 5-phosphate(2-) in the cytoplasm. phosphogluconate dehydrogenase, NAD-dependent, encoded by RP28_RS09960.
- D-Glucose 6-phosphate + NADP+ -> 6-phospho-D-glucono-1,5-lactone + H+ + NADPH in the cytoplasm. glucose 6-phosphate dehydrogenase, encoded by RP28_RS13075.
- D-glucose [periplasm] + H2O [periplasm] + Ubiquinone-8 [cytoplasm] -> D-gluconate [periplasm] + H+ [periplasm] + Ubiquinol-8 [cytoplasm]. Glucose dehydrogenase (ubiquinone-8 as acceptor), periplasmatic, no gene assigned.
- ATP + D-gluconate -> 6-Phospho-D-gluconate + ADP + H+ in the cytoplasm. gluconokinase (EC 2.7.1.12), encoded by RP28_RS22210.
- alpha-D-Ribose 1-phosphate <-> alpha-D-Ribose 5-phosphate in the cytoplasm. Phosphopentomutase (EC 5.4.2.-, 5.4.2.2, 5.4.2.7), encoded by RP28_RS11140.
- ATP + alpha-D-Ribose 5-phosphate <-> AMP + H+ + 5-Phospho-alpha-D-ribose 1-diphosphate in the cytoplasm. Phosphoribosylpyrophosphate Synthetase (EC 2.7.6.1), encoded by RP28_RS12490.
- ATP + D-ribose -> ADP + H+ + alpha-D-Ribose 5-phosphate in the cytoplasm. Ribokinase (EC 2.7.1.15), encoded by RP28_RS20415 or RP28_RS20755.
- ATP + D-ribulose -> ADP + H+ + D-ribulose 5-phosphate(2-) in the cytoplasm. D-Ribulokinase (EC 2.7.1.47), encoded by RP28_RS10775.
- ATP + L-Ribulose -> ADP + H+ + L-Ribulose 5-phosphate in the cytoplasm. L-ribulokinase (L-ribulose) (EC 2.7.1.16), encoded by RP28_RS10775.
- ATP + D-xylulose -> ADP + H+ + D-xylulose 5-phosphate(2-) in the cytoplasm. Xylulokinase (EC 2.7.1.17), encoded by RP28_RS14760.

Genes: RP28_RS20755, RP28_RS20415, RP28_RS11150, RP28_RS13065, RP28_RS11890, RP28_RS13070, RP28_RS07685, RP28_RS14500, RP28_RS13075, RP28_RS09960, RP28_RS22210, RP28_RS20110, RP28_RS04075, RP28_RS05305, RP28_RS11140, RP28_RS12490, RP28_RS10775, RP28_RS19945, RP28_RS16780, RP28_RS07710, RP28_RS11015, RP28_RS06915, RP28_RS23040, RP28_RS06920, RP28_RS07670, RP28_RS16410, RP28_RS16405, RP28_RS14760

Subsystem: Pentose phosphate pathway